Glycine, serine and threonine metabolism in an organism or community that the file does not name
Subsystem of 12842 (SBRG/Pseudomonas_putida_GEMs), a genome-scale metabolic model of an organism or community that the file does not name. It holds 4 reactions and 3 genes.
The model file names no subsystems; reactions are grouped by the subsystem or pathway that their identifiers have in BiGG, VMH, KEGG or MetaCyc, so a group may be only a fragment of its pathway.

- 2-Aminomalonate semialdehyde + H+ -> Aminoacetaldehyde + CO2 in the cytosol. Aminoacetaldehyde CO2 ligase spontaneous reaction, encoded by PP_s0001.
- Betaine aldehyde + H2O + NAD+ -> Glycine betaine + 2 H+ + NADH in the cytosol. betaine aldehyde dehydrogenase (EC 1.2.1.8), encoded by PP_5063.
- 2-Oxobutanoate + CoA + NAD+ -> CO2 + NADH + Propanoyl-CoA in the cytosol. 2 Oxobutanoate dehydrogenase cytosolic (EC 1.2.7.2), no gene assigned.
- L-Serine -> H+ + Ammonia + Pyruvate in the cytosol. L-serine ammonia-lyase (EC 4.3.1.15, 4.3.1.17, 4.3.1.19), encoded by 12633_01015.

Genes: PP_s0001, PP_5063, 12633_01015